One subsystem of AGORA2 Escherichia coli 99 0741, a genome-scale metabolic model of Escherichia coli 99 0741, version 2.01: 34 reactions and 41 genes.

1. 3-hydroxycinnamate hydroxylase, EC 1.14.13.-
   3-hydroxycinnamic acid + H+ + NADH + O2 => 2,3-dihydroxicinnamic acid + H2O + NAD+  (cytosol)
   Genes: EC970259_RS02650
   MetaNetX MNXR156

2. 2,3-dihydroxycinnamate 1,2-dioxygenase, EC 1.13.11.16
   2,3-dihydroxicinnamic acid + O2 => H+ + 2-hydroxy-6-ketononatrienedioate  (cytosol)
   Genes: EC970259_RS02655
   MetaNetX MNXR1547

3. 2-hydroxy-6-ketononotrienedioate hydrolase, EC 3.7.1.14
   H2O + 2-hydroxy-6-ketononatrienedioate => Fumarate + H+ + 2-Oxopent-4-enoate  (cytosol)
   Genes: EC970259_RS02660
   MetaNetX MNXR79300

4. 2-oxopent-4-enoate hydratase, EC 4.2.1.80
   H2O + 2-Oxopent-4-enoate => 4-Hydroxy-2-oxopentanoate  (cytosol)
   Genes: EC970259_RS02665 or WP_000160720.1
   MetaNetX MNXR69594

5. 4-hydroxy-2-oxopentanoate aldolase, EC 4.1.3.39
   4-Hydroxy-2-oxopentanoate => Acetaldehyde + Pyruvate  (cytosol)
   Genes: (EC970259_RS02675 or WP_001013499.1) or (WP_001013499.1 or EC970259_RS02675)
   MetaNetX MNXR2997

6. 3-(3-hydroxy-phenyl)propionate hydroxylase, EC 1.14.13.-
   3-(3-hydroxy-phenyl)propionate + H+ + NADH + O2 => 3-(2,3-Dihydroxyphenyl)propanoate + H2O + NAD+  (cytosol)
   Genes: EC970259_RS02650
   MetaNetX MNXR162

7. 2,3-dihydroxypheylpropionate 1,2-dioxygenase, EC 1.13.11.16
   3-(2,3-Dihydroxyphenyl)propanoate + O2 => H+ + 2-Hydroxy-6-oxonona-2,4-diene-1,9-dioate  (cytosol)
   Genes: EC970259_RS02655
   MetaNetX MNXR75896

8. 2-hydroxy-6-ketonona-2,4-dienedioic acid hydrolase, EC 3.7.1.-
   H2O + 2-Hydroxy-6-oxonona-2,4-diene-1,9-dioate => H+ + 2-Oxopent-4-enoate + Succinate  (cytosol)
   Genes: EC970259_RS02660
   MetaNetX MNXR71753

9. Cinnamate dioxygenase, EC 1.14.12.19, 1.14.12.-
   trans-Cinnamate + H+ + NADH + O2 => cis-3-(3-carboxyethenyl)-3,5-cyclohexadiene-1,2-diol + NAD+  (cytosol)
   Genes: EC970259_RS13200 or EC970259_RS13205
   MetaNetX MNXR1169

10. 2,3-dihydroxycinnamate dehydrogenase, EC 1.3.1.87
   cis-3-(3-carboxyethenyl)-3,5-cyclohexadiene-1,2-diol + NAD+ => 2,3-dihydroxicinnamic acid + H+ + NADH  (cytosol)
   Genes: EC970259_RS13215
   MetaNetX MNXR1546

11. 3-deoxy-D-arabino-heptulosonate 7-phosphate synthetase, EC 4.1.2.15
   D-Erythrose 4-phosphate + H2O + Phosphoenolpyruvate => 2-Dehydro-3-deoxy-D-arabino-heptonate 7-phosphate + phosphate  (cytosol)
   Genes: unknown genes and (EC970259_RS17025 or EC970259_RS04230 or EC970259_RS07040)
   MetaNetX MNXR1486

12. 3-dehydroquinate synthase, EC 4.2.3.4
   2-Dehydro-3-deoxy-D-arabino-heptonate 7-phosphate => 3-Dehydroquinate + phosphate  (cytosol)
   Genes: EC970259_RS09330 or WP_000439846.1
   MetaNetX MNXR1594

13. 3-dehydroquinate dehydratase, irreversible, EC 4.2.1.10
   3-Dehydroquinate => 3-Dehydroshikimate + H2O  (cytosol)
   Genes: EC970259_RS04165
   MetaNetX MNXR55233

14. shikimate dehydrogenase, EC 1.1.1.25
   3-Dehydroshikimate + H+ + NADPH <=> NADP+ + Shikimate  (cytosol)
   Genes: EC970259_RS16150 or EC970259_RS04160 or WP_000451238.1 or WP_000383460.1
   MetaNetX MNXR55917

15. shikimate:NAD+ 3-oxidoreductase
   NAD+ + Shikimate <=> 3-Dehydroshikimate + H+ + NADH  (cytosol)
   Genes: WP_000383460.1

16. shikimate kinase, EC 2.7.1.71
   ATP + Shikimate => ADP + H+ + Shikimate 5-phosphate  (cytosol)
   Genes: 869678.4.3458_1.peg or 869678.4.4895_3.peg
   MetaNetX MNXR4842

17. 3-phosphoshikimate 1-carboxyvinyltransferase, EC 2.5.1.19
   Phosphoenolpyruvate + Shikimate 5-phosphate <=> 5-O-(1-Carboxyvinyl)-3-phosphoshikimate + phosphate  (cytosol)
   Genes: 869678.4.1608_6.peg
   MetaNetX MNXR4464

18. chorismate synthase, EC 4.2.3.5
   5-O-(1-Carboxyvinyl)-3-phosphoshikimate => chorismate + phosphate  (cytosol)
   Genes: 869678.4.2817_9.peg
   MetaNetX MNXR1160

19. chorismate mutase, EC 5.4.99.5
   chorismate => Prephenate  (cytosol)
   Genes: 869678.4.3978_10_23.peg or 869678.4.3979_10_13.peg or 869678.4.4817_10.peg
   MetaNetX MNXR1159

20. L-arogenate aminotransferase
   L-Arogenate + 2-Oxoglutarate <=> L-glutamate + Prephenate  (cytosol)
   Genes: WP_001297164.1 or EC970259_RS15150

21. 3,4-Dihydroxy-L-phenylalanine:2-oxoglutarate aminotransferase
   2 L-dopa + 2 2-Oxoglutarate <=> 2 3-(4-hydroxyphenyl)pyruvate + 2 L-glutamate + O2  (cytosol)
   Genes: WP_000057153.1

22. Phenylalanine Transaminase, EC 2.6.1.1, 2.6.1.42, 2.6.1.5, 2.6.1.57, 2.6.1.58, 2.6.1.9
   2-Oxoglutarate + L-phenylalanine <=> L-glutamate + keto-phenylpyruvate  (cytosol)
   Genes: 869678.4.1072_21.peg or 869678.4.1588_21.peg or 869678.4.3667_21.peg or 869678.4.4172_16.peg or 869678.4.658_20.peg
   Rhea 25155; KEGG R00694; MetaNetX MNXR102631

23. Phenylpyruvate:Oxygen Oxidoreductase (Hydroxylating, Decarboxylating), EC 1.13.11.27
   O2 + keto-phenylpyruvate => 2-Hydroxyphenylacetate + CO2  (cytosol)
   Genes: EC970259_RS19740 or EC970259_RS19740
   Rhea 31110; KEGG R01372; MetaNetX MNXR103126

24. L-arogenate:2-oxoglutarate aminotransferase, EC 2.6.1.57
   L-Arogenate + Oxaloacetate <=> L-aspartate + Prephenate  (cytosol)
   Genes: 869678.4.1072_21.peg or 869678.4.1588_21.peg or 869678.4.3667_21.peg or 869678.4.4172_16.peg or 869678.4.658_20.peg
   MetaNetX MNXR8691

25. prephenate dehydratase, EC 4.2.1.51
   H+ + Prephenate => CO2 + H2O + keto-phenylpyruvate  (cytosol)
   Genes: 869678.4.3979_10_13.peg
   MetaNetX MNXR4404

26. L-quinate:NADP+ 3-oxidoreductase
   NADP+ + Quinate <=> 3-Dehydroquinate + H+ + NADPH  (cytosol)
   Genes: WP_000383460.1

27. Quinate:NAD+ 5-oxidoreductase
   NAD+ + Quinate <=> 3-Dehydroquinate + H+ + NADH  (cytosol)
   Genes: WP_000383460.1

28. Melilotate 3-monooxygenase, EC 1.14.13.4
   H+ + Melilotate + NADH + O2 => 3-(2,3-Dihydroxyphenyl)propanoate + H2O + NAD+  (cytosol)
   Genes: EC970259_RS02650
   MetaNetX MNXR7422

29. Phenylacetate Coenzyme A Ligase, EC 6.2.1.30
   ATP + CoA + phenylacetate => AMP + phenylacetyl-CoA(4-) + Diphosphate  (cytosol)
   Genes: EC970259_RS23825
   Rhea 20959; KEGG R02539; MetaNetX MNXR102315

30. predicted multicomponent oxygenase/reductase subunit for phenylacetic acid degradation, EC 1.14.13.149
   H2O + O2 + phenylacetyl-CoA(4-) => cis-dihydrodiol derivative of phenylacetyl-CoA  (cytosol)

31. Beta-ketoadipyl-CoA thiolase, EC 2.3.1.16
   CoA + cis-dihydrodiol derivative of phenylacetyl-CoA + H2O => Acetyl-CoA + 3-hydroxyadipyl-CoA  (cytosol)

32. L-Phenylalanine Carboxy-Lyase, EC 4.1.1.28, 4.1.1.53
   H+ + L-phenylalanine => CO2 + 2-phenylethanamine  (cytosol)
   Genes: WP_001005579.1 or EC970259_RS18980
   Rhea 19720; KEGG R00699; MetaNetX MNXR102650

33. Phenylpropanoate Dioxygenase, EC 1.14.12.19
   H+ + NADH + O2 + Phenylpropanoate => cis-3-(3-carboxyethyl)-3,5-cyclohexadiene-1,2-diol + NAD+  (cytosol)
   Genes: EC970259_RS13200 or EC970259_RS13205 or (EC970259_RS13210 and EC970259_RS13220)
   MetaNetX MNXR4410

34. 2,3-dihydroxyphenylpropionate dehydrogenase, EC 1.3.1.87
   cis-3-(3-carboxyethyl)-3,5-cyclohexadiene-1,2-diol + NAD+ => 3-(2,3-Dihydroxyphenyl)propanoate + H+ + NADH  (cytosol)
   Genes: EC970259_RS13215
   MetaNetX MNXR1582

Subsystem: Phenylalanine metabolism